One subsystem of BiGGr 562_30373, a genome-scale metabolic model of Escherichia coli (genome 562.30373): 128 reactions and 82 genes.
The model file names no subsystems; reactions are grouped by the subsystem or pathway that their identifiers have in BiGG, VMH, KEGG or MetaCyc, so a group may be only a fragment of its pathway.

1. Ap5A hydrolase, EC 3.6.1.61
   P(1),P(5)-bis(5'-adenosyl) pentaphosphate(5-) + water -> ADP(3-) + ATP(4-) + 2 hydron  (cytosol)
   Genes: APNONMDG_03532

2. nucleoside-diphosphate kinase (ATP:dGDP), EC 2.7.4.6
   ATP(4-) + dGDP(3-) <-> ADP(3-) + dGTP(4-)  (cytosol)
   Genes: APNONMDG_03139 or APNONMDG_01150

3. nucleoside-diphosphate kinase (ATP:dUDP), EC 2.7.4.6
   ATP(4-) + dUDP(3-) <-> ADP(3-) + dUTP(4-)  (cytosol)
   Genes: APNONMDG_03139 or APNONMDG_01150

4. nucleoside-diphosphate kinase (ATP:dADP), EC 2.7.4.6
   ATP(4-) + dADP(3-) <-> ADP(3-) + dATP(4-)  (cytosol)
   Genes: APNONMDG_03139 or APNONMDG_01150

5. adentylate kinase (ITP)
   adenosine 5'-monophosphate(2-) + ITP(4-) <-> ADP(3-) + IDP(3-)  (cytosol)
   Genes: APNONMDG_03139

6. UMP kinase, EC 2.7.4.14, 2.7.4.22, 2.7.4.4
   ATP(4-) + uridine 5'-monophosphate(2-) <-> ADP(3-) + UDP(3-)  (cytosol)
   Genes: APNONMDG_02659 or APNONMDG_03413

7. nucleoside-diphosphate kinase (ATP:dCDP), EC 2.7.4.6
   ATP(4-) + dCDP(3-) <-> ADP(3-) + dCTP(4-)  (cytosol)
   Genes: APNONMDG_03139 or APNONMDG_01150

8. adenylate kinase, EC 2.7.4.3
   adenosine 5'-monophosphate(2-) + ATP(4-) <-> 2 ADP(3-)  (cytosol)
   Genes: APNONMDG_03139

9. nucleoside-diphosphate kinase (ATP:UDP), EC 2.7.4.6
   ATP(4-) + UDP(3-) <-> ADP(3-) + UTP(4-)  (cytosol)
   Genes: APNONMDG_03139 or APNONMDG_01150

10. nucleoside-diphosphate kinase (ATP:CDP), EC 2.7.4.6
   ATP(4-) + CDP(3-) <-> ADP(3-) + CTP(4-)  (cytosol)
   Genes: APNONMDG_01150 or APNONMDG_03139

11. nucleoside-diphosphate kinase (ATP:dTDP), EC 2.7.4.6
   ATP(4-) + dTDP(3-) <-> ADP(3-) + dTTP(4-)  (cytosol)
   Genes: APNONMDG_03139 or APNONMDG_01150

12. deoxyguanylate kinase (dGMP:ATP), EC 2.7.4.12, 2.7.4.13, 2.7.4.8
   ATP(4-) + 2'-deoxyguanosine 5'-monophosphate(2-) <-> ADP(3-) + dGDP(3-)  (cytosol)
   Genes: APNONMDG_00066

13. dTMP kinase, EC 2.7.4.12, 2.7.4.13, 2.7.4.9
   ATP(4-) + dTMP(2-) <-> ADP(3-) + dTDP(3-)  (cytosol)
   Genes: APNONMDG_02484

14. nucleoside-diphosphate kinase (ATP:GDP), EC 2.7.4.6
   ATP(4-) + GDP(3-) <-> ADP(3-) + GTP(4-)  (cytosol)
   Genes: APNONMDG_03139 or APNONMDG_01150

15. adentylate kinase (GTP), EC 2.7.4.10, 2.7.4.4
   adenosine 5'-monophosphate(2-) + GTP(4-) <-> ADP(3-) + GDP(3-)  (cytosol)
   Genes: APNONMDG_03139

16. cytidylate kinase (CMP), EC 2.7.4.14, 2.7.4.25
   ATP(4-) + cytidine 5'-monophosphate(2-) <-> ADP(3-) + CDP(3-)  (cytosol)
   Genes: APNONMDG_02659

17. cytidylate kinase (dCMP), EC 2.7.4.13, 2.7.4.14, 2.7.4.25
   ATP(4-) + 2'-deoxycytosine 5'-monophosphate(2-) <-> ADP(3-) + dCDP(3-)  (cytosol)
   Genes: APNONMDG_02659

18. guanylate kinase (GMP:ATP), EC 2.7.4.8
   ATP(4-) + guanosine 5'-monophosphate(2-) <-> ADP(3-) + GDP(3-)  (cytosol)
   Genes: APNONMDG_00066

19. deoxyadenylate kinase, EC 2.7.4.11, 2.7.4.13, 2.7.4.3
   ATP(4-) + 2'-deoxyadenosine 5'-monophosphate(2-) <-> ADP(3-) + dADP(3-)  (cytosol)
   Genes: APNONMDG_03139

20. nucleoside-diphosphatase (GDP), EC 3.6.1.42, 3.6.1.5, 3.6.1.6
   GDP(3-) + water -> guanosine 5'-monophosphate(2-) + hydron + hydrogenphosphate  (cytosol)
   Genes: APNONMDG_02448 or APNONMDG_00097

21. 5'-nucleotidase (GMP), EC 3.1.3.5
   guanosine 5'-monophosphate(2-) + water -> guanosine + hydrogenphosphate  (cytosol)
   Genes: APNONMDG_00958 or APNONMDG_00307 or APNONMDG_02962

22. purine-nucleoside phosphorylase (Guanosine), EC 2.4.2.1, 2.4.2.15
   guanosine + hydrogenphosphate <-> guanine + alpha-D-ribose 1-phosphate(2-)  (cytosol)
   Genes: APNONMDG_01256 or APNONMDG_03601

23. guanine phosphoribosyltransferase, EC 2.4.2.22, 2.4.2.7, 2.4.2.8
   guanine + 5-O-phosphonato-alpha-D-ribofuranosyl diphosphate(5-) -> guanosine 5'-monophosphate(2-) + diphosphate(3-)  (cytosol)
   Genes: APNONMDG_03460 or APNONMDG_03342

24. nicotinate-nucleotide adenylyltransferase, EC 2.7.7.1, 2.7.7.18
   ATP(4-) + hydron + nicotinate D-ribonucleotide(2-) <-> deamido-NAD(2-) + diphosphate(3-)  (cytosol)
   Genes: APNONMDG_02994

25. purine-nucleoside phosphorylase (Deoxyguanosine), EC 2.4.2.1, 2.4.2.4
   2'-deoxyguanosine + hydrogenphosphate <-> 2-deoxy-alpha-D-ribose 1-phosphate(2-) + guanine  (cytosol)
   Genes: APNONMDG_01256 or APNONMDG_03601

26. thymidine phosphorylase, EC 2.4.2.2, 2.4.2.4
   hydrogenphosphate + thymidine <-> 2-deoxy-alpha-D-ribose 1-phosphate(2-) + thymine  (cytosol)
   Genes: APNONMDG_03603

27. purine-nucleoside phosphorylase (Deoxyinosine), EC 2.4.2.1, 2.4.2.4
   2'-deoxyinosine + hydrogenphosphate <-> 2-deoxy-alpha-D-ribose 1-phosphate(2-) + hypoxanthine  (cytosol)
   Genes: APNONMDG_03601 or APNONMDG_01256

28. hypoxanthine phosphoribosyltransferase (Hypoxanthine), EC 2.4.2.8
   hypoxanthine + 5-O-phosphonato-alpha-D-ribofuranosyl diphosphate(5-) -> IMP(2-) + diphosphate(3-)  (cytosol)
   Genes: APNONMDG_03342 or APNONMDG_03460

29. 5'-nucleotidase (IMP), EC 3.1.3.5, 3.1.3.99
   water + IMP(2-) -> inosine + hydrogenphosphate  (cytosol)
   Genes: APNONMDG_00958 or APNONMDG_00307

30. purine-nucleoside phosphorylase (Inosine), EC 2.4.2.1, 2.4.2.15
   inosine + hydrogenphosphate <-> hypoxanthine + alpha-D-ribose 1-phosphate(2-)  (cytosol)
   Genes: APNONMDG_01256 or APNONMDG_03601

31. hypoxanthine dehydrogenase, EC 1.17.1.4
   water + hypoxanthine + NAD(1-) -> hydron + NADH(2-) + 7H-xanthine  (cytosol)
   Genes: APNONMDG_00821 and APNONMDG_00820 and APNONMDG_00819

32. Adenosine deaminase, EC 3.5.4.4
   adenosine + water + hydron -> inosine + ammonium  (cytosol)
   Genes: APNONMDG_02009

33. insosine kinase, EC 2.7.1.73
   ATP(4-) + inosine -> ADP(3-) + hydron + IMP(2-)  (cytosol)
   Genes: APNONMDG_03136

34. Deoxyadenosine deaminase, EC 3.5.4.4
   2'-deoxyadenosine + water + hydron -> 2'-deoxyinosine + ammonium  (cytosol)
   Genes: APNONMDG_02009

35. adenine deaminase, EC 3.5.4.2
   adenine + water + hydron -> hypoxanthine + ammonium  (cytosol)
   Genes: APNONMDG_00041

36. cytidine deaminase, EC 3.5.4.5
   cytidine + water + hydron -> ammonium + uridine  (cytosol)
   Genes: APNONMDG_01505

37. pyrimidine-nucleoside phosphorylase (uracil), EC 2.4.2.2, 2.4.2.3
   hydrogenphosphate + uridine <-> alpha-D-ribose 1-phosphate(2-) + uracil  (cytosol)
   Genes: APNONMDG_04109

38. purine-nucleoside phosphorylase (Adenosine), EC 2.4.2.1
   adenosine + hydrogenphosphate <-> adenine + alpha-D-ribose 1-phosphate(2-)  (cytosol)
   Genes: APNONMDG_03601

39. adenine phosphoribosyltransferase, EC 2.4.2.7, 2.4.2.8
   adenine + 5-O-phosphonato-alpha-D-ribofuranosyl diphosphate(5-) -> adenosine 5'-monophosphate(2-) + diphosphate(3-)  (cytosol)
   Genes: APNONMDG_03144

40. 5'-nucleotidase (AMP), EC 3.1.3.5
   adenosine 5'-monophosphate(2-) + water -> adenosine + hydrogenphosphate  (cytosol)
   Genes: APNONMDG_00958 or APNONMDG_00307 or APNONMDG_02962

41. adenosine kinase, EC 2.7.1.20, 2.7.1.74
   adenosine + ATP(4-) -> ADP(3-) + adenosine 5'-monophosphate(2-) + hydron  (cytosol)
   Genes: APNONMDG_03139

42. AMP nucleosidase, EC 3.2.2.4
   adenosine 5'-monophosphate(2-) + water -> adenine + D-ribofuranose 5-phosphate(2-)  (cytosol)
   Genes: APNONMDG_01652

43. deoxycytidine deaminase, EC 3.5.4.5
   2'-deoxycytidine + water + hydron -> 2'-deoxyuridine + ammonium  (cytosol)
   Genes: APNONMDG_01505

44. deoxyuridine kinase (ATP:Deoxyuridine), EC 2.7.1.145, 2.7.1.21
   ATP(4-) + 2'-deoxyuridine -> ADP(3-) + dUMP(2-) + hydron  (cytosol)
   Genes: APNONMDG_02366

45. thymidylate synthase, EC 2.1.1.45
   dUMP(2-) + (6R)-5,10-methylenetetrahydrofolate(2-) -> dihydrofolate(2-) + dTMP(2-)  (cytosol)
   Genes: APNONMDG_00874

46. 5'-nucleotidase (dTMP), EC 3.1.3.35, 3.1.3.5, 3.1.3.89
   dTMP(2-) + water -> hydrogenphosphate + thymidine  (cytosol)
   Genes: APNONMDG_00958 or APNONMDG_03612 or APNONMDG_01357

47. thymidine kinase (ATP:thymidine), EC 2.7.1.145, 2.7.1.21
   ATP(4-) + thymidine -> ADP(3-) + dTMP(2-) + hydron  (cytosol)
   Genes: APNONMDG_02366

48. dCTP deaminase, EC 3.5.4.13
   dCTP(4-) + water + hydron -> dUTP(4-) + ammonium  (cytosol)
   Genes: APNONMDG_01576

49. dUTP diphosphatase, EC 3.6.1.-, 3.6.1.23, 3.6.1.9
   dUTP(4-) + water -> dUMP(2-) + hydron + diphosphate(3-)  (cytosol)
   Genes: APNONMDG_00074 or APNONMDG_01394

50. 5'-nucleotidase (dUMP), EC 3.1.3.5, 3.1.3.89
   dUMP(2-) + water -> 2'-deoxyuridine + hydrogenphosphate  (cytosol)
   Genes: APNONMDG_00958 or APNONMDG_03612 or APNONMDG_01357

51. Cytosine deaminase, EC 3.5.4.1
   cytosine + water + hydron -> ammonium + uracil  (cytosol)
   Genes: APNONMDG_03274

52. uracil phosphoribosyltransferase, EC 2.4.2.9
   5-O-phosphonato-alpha-D-ribofuranosyl diphosphate(5-) + uracil -> diphosphate(3-) + uridine 5'-monophosphate(2-)  (cytosol)
   Genes: APNONMDG_01171

53. 5'-nucleotidase (UMP), EC 3.1.3.5
   water + uridine 5'-monophosphate(2-) -> hydrogenphosphate + uridine  (cytosol)
   Genes: APNONMDG_00958 or APNONMDG_03612 or APNONMDG_02962

54. uridine kinase (GTP:Uridine), EC 2.7.1.48
   GTP(4-) + uridine -> GDP(3-) + hydron + uridine 5'-monophosphate(2-)  (cytosol)
   Genes: APNONMDG_01575

55. Pyruvate Kinase (Anaerobic, GTP forming), EC 2.7.1.40
   GDP(3-) + hydron + phosphonatoenolpyruvate -> GTP(4-) + pyruvate  (cytosol)
   Genes: APNONMDG_01769

56. Nucleoside triphosphate tripolyhydrolase
   GTP(4-) + water -> guanosine + triphosphate(4-)  (cytosol)
   Genes: APNONMDG_03423

57. guanosine kinase, EC 2.7.1.73
   ATP(4-) + guanosine -> ADP(3-) + guanosine 5'-monophosphate(2-) + hydron  (cytosol)
   Genes: APNONMDG_03136

58. dihydrouracil dehydrogenase (NAD), EC 1.3.1.1
   5,6-dihydrouracil + NAD(1-) <-> hydron + NADH(2-) + uracil  (cytosol)
   Genes: APNONMDG_01501 and APNONMDG_01502

59. 3-aminoacrylate hydrolase, EC 3.5.1.-
   (Z)-3-aminoacrylate + water + hydron -> 3-oxopropanoate + ammonium  (cytosol)
   Genes: APNONMDG_02560

60. malonic semialdehyde reductase, EC 1.1.1.-, 1.1.1.298
   hydron + 3-oxopropanoate + NADPH(4-) -> 3-hydroxypropionate + NADP(3-)  (cytosol)
   Genes: APNONMDG_02562 or APNONMDG_02059

61. Pyruvate Kinase (Anaerobic, CTP forming), EC 2.7.1.40
   CDP(3-) + hydron + phosphonatoenolpyruvate -> CTP(4-) + pyruvate  (cytosol)
   Genes: APNONMDG_01769

62. Nucleoside triphosphate pyrophosphorylase (ctp), EC 3.6.1.65, 3.6.1.8, 3.6.1.9
   CTP(4-) + water -> cytidine 5'-monophosphate(2-) + hydron + diphosphate(3-)  (cytosol)
   Genes: APNONMDG_01864 or APNONMDG_00918

63. 5'-nucleotidase (CMP), EC 3.1.3.5, 3.1.3.91
   cytidine 5'-monophosphate(2-) + water -> cytidine + hydrogenphosphate  (cytosol)
   Genes: APNONMDG_00958 or APNONMDG_02962

64. cytidine kinase (ATP), EC 2.7.1.213, 2.7.1.48
   ATP(4-) + cytidine -> ADP(3-) + cytidine 5'-monophosphate(2-) + hydron  (cytosol)
   Genes: APNONMDG_01575

65. CMP nucleosidase, EC 3.2.2.10
   cytidine 5'-monophosphate(2-) + water -> cytosine + D-ribofuranose 5-phosphate(2-)  (cytosol)

66. Ap4A synthetase, EC 2.7.7
   2 ATP(4-) + hydron -> P(1),P(4)-bis(5'-adenosyl) tetraphosphate(4-) + diphosphate(3-)  (cytosol)
   Genes: APNONMDG_03814

67. Ap4A hydrolase, EC 3.6.1.41
   P(1),P(4)-bis(5'-adenosyl) tetraphosphate(4-) + water -> 2 ADP(3-) + 2 hydron  (cytosol)
   Genes: APNONMDG_03532

68. Pyruvate Kinase (Anaerobic, UTP forming), EC 2.7.1.40
   hydron + phosphonatoenolpyruvate + UDP(3-) -> pyruvate + UTP(4-)  (cytosol)
   Genes: APNONMDG_01769

69. Nucleoside triphosphate pyrophosphorylase (utp), EC 3.6.1.8, 3.6.1.9
   water + UTP(4-) -> hydron + diphosphate(3-) + uridine 5'-monophosphate(2-)  (cytosol)
   Genes: APNONMDG_00918 or APNONMDG_00462

70. Pyruvate Kinase (Anaerobic, dTTP forming)
   dTDP(3-) + hydron + phosphonatoenolpyruvate -> dTTP(4-) + pyruvate  (cytosol)
   Genes: APNONMDG_01769

71. Nucleoside triphosphate pyrophosphorylase (dttp), EC 3.6.1.19, 3.6.1.9
   dTTP(4-) + water -> dTMP(2-) + hydron + diphosphate(3-)  (cytosol)
   Genes: APNONMDG_00918 or APNONMDG_01394 or APNONMDG_00462

72. pyrimidine oxygenase
   hydron + NADH(2-) + dioxygen + uracil -> NAD(1-) + ureidoperacrylic acid  (cytosol)
   Genes: APNONMDG_02563 and APNONMDG_02557

73. xanthine dehydrogenase, EC 1.17.1.4
   water + NAD(1-) + 7H-xanthine -> hydron + NADH(2-) + 7H-purine-2,6,8-triol  (cytosol)
   Genes: APNONMDG_00821 and APNONMDG_00820 and APNONMDG_00819

74. dATP amine hydrolysis (spontaneous)
   dATP(4-) + water + hydron -> dITP(4-) + ammonium  (cytosol)
   Genes: none (spontaneous)

75. Nucleoside triphosphate pyrophosphorylase (ditp), EC 3.6.1.-, 3.6.1.66
   dITP(4-) + water -> 2'-deoxyinosine 5'-phosphate(2-) + hydron + diphosphate(3-)  (cytosol)
   Genes: APNONMDG_00733

76. 5'-nucleotidase (dIMP)
   2'-deoxyinosine 5'-phosphate(2-) + water -> 2'-deoxyinosine + hydrogenphosphate  (cytosol)
   Genes: APNONMDG_00958 or APNONMDG_01357 or APNONMDG_00307

77. ATP amine hydrolysis (spontaneous), EC 3.5.4.17, 3.5.4.18
   ATP(4-) + water + hydron -> ITP(4-) + ammonium  (cytosol)
   Genes: none (spontaneous)

78. nucleoside-triphosphatase (ITP), EC 3.6.1, 3.6.1.5
   water + ITP(4-) -> hydron + IDP(3-) + hydrogenphosphate  (cytosol)
   Genes: APNONMDG_03780 or APNONMDG_03591

79. GTP amine hydrolysis (spontaneous)
   GTP(4-) + water + hydron -> ammonium + XTP(4-)  (cytosol)
   Genes: none (spontaneous)

80. nucleoside-triphosphatase (XTP), EC 3.6.1
   water + XTP(4-) -> hydron + hydrogenphosphate + XDP(3-)  (cytosol)
   Genes: APNONMDG_03591

81. carbamate deaminase, EC 3.5.1.110, 4.2.1.104
   carbamate + 2 hydron -> carbon dioxide + ammonium  (cytosol)
   Genes: none (spontaneous)

82. nucleoside-triphosphatase (dITP)
   dITP(4-) + water -> 2'-deoxyinosine 5'-diphosphate(3-) + hydron + hydrogenphosphate  (cytosol)
   Genes: APNONMDG_03591

83. peroxyaminoacrylate reductase
   NADH(2-) + (Z)-3-aminoperacrylic acid -> (Z)-3-aminoacrylate + water + NAD(1-)  (cytosol)
   Genes: APNONMDG_02559

84. peroxyureidoacrylate hydrolase, EC 3.5.1.110
   water + ureidoperacrylic acid -> carbamate + hydron + (Z)-3-aminoperacrylic acid  (cytosol)
   Genes: APNONMDG_02558

85. nucleoside-triphosphatase (CTP), EC 3.6.1.15, 3.6.1.5
   CTP(4-) + water -> CDP(3-) + hydron + hydrogenphosphate  (cytosol)
   Genes: APNONMDG_03780

86. nucleoside-diphosphatase (CDP), EC 3.6.1.5, 3.6.1.6
   CDP(3-) + water -> cytidine 5'-monophosphate(2-) + hydron + hydrogenphosphate  (cytosol)
   Genes: APNONMDG_00097

87. nucleoside-triphosphatase (GTP), EC 3.6.1.15, 3.6.1.5, 3.6.5.1
   GTP(4-) + water -> GDP(3-) + hydron + hydrogenphosphate  (cytosol)
   Genes: APNONMDG_03780 or APNONMDG_03633 or APNONMDG_00976 or APNONMDG_00769 or APNONMDG_01471 or APNONMDG_00120 or APNONMDG_03768

88. diguanylate cyclase
   2 GTP(4-) -> c-di-GMP(2-) + 2 diphosphate(3-)  (cytosol)
   Genes: APNONMDG_02256 or APNONMDG_01832 or APNONMDG_02063 or APNONMDG_02108 or (APNONMDG_01574 and APNONMDG_03229 and APNONMDG_01676)

89. purine-nucleoside phosphorylase (Xanthosine), EC 2.4.2.-, 2.4.2.1
   hydrogenphosphate + xanthosine <-> alpha-D-ribose 1-phosphate(2-) + 7H-xanthine  (cytosol)
   Genes: APNONMDG_01256

90. xanthine phosphoribosyltransferase, EC 2.4.2.22, 2.4.2.8
   5-O-phosphonato-alpha-D-ribofuranosyl diphosphate(5-) + 7H-xanthine -> diphosphate(3-) + 5'-xanthylate(2-)  (cytosol)
   Genes: APNONMDG_03342

91. 5'-nucleotidase (XMP), EC 3.1.3.5
   water + 5'-xanthylate(2-) -> hydrogenphosphate + xanthosine  (cytosol)
   Genes: APNONMDG_00958

92. Xanthosine hydrolase, EC 3.2.2.1
   water + xanthosine -> D-ribofuranose + 7H-xanthine  (cytosol)
   Genes: APNONMDG_03551

93. Inosine hydrolase, EC 3.2.2.1, 3.2.2.2, 3.2.2.8
   water + inosine -> hypoxanthine + D-ribofuranose  (cytosol)
   Genes: APNONMDG_03551

94. Nucleoside triphosphate pyrophosphorylase (dctp), EC 3.6.1.12, 3.6.1.65, 3.6.1.9
   dCTP(4-) + water -> 2'-deoxycytosine 5'-monophosphate(2-) + hydron + diphosphate(3-)  (cytosol)
   Genes: APNONMDG_01394 or APNONMDG_00918 or APNONMDG_01864

95. 5'-nucleotidase (dCMP), EC 3.1.3.5, 3.1.3.89
   2'-deoxycytosine 5'-monophosphate(2-) + water -> 2'-deoxycytidine + hydrogenphosphate  (cytosol)
   Genes: APNONMDG_00958 or APNONMDG_01357

96. nucleoside-diphosphatase (UDP), EC 3.1.3.2, 3.6.1.5, 3.6.1.6
   water + UDP(3-) -> hydron + hydrogenphosphate + uridine 5'-monophosphate(2-)  (cytosol)
   Genes: APNONMDG_00097

97. Nucleoside triphosphate pyrophosphorylase (datp), EC 3.6.1.19, 3.6.1.9
   dATP(4-) + water -> 2'-deoxyadenosine 5'-monophosphate(2-) + hydron + diphosphate(3-)  (cytosol)
   Genes: APNONMDG_01758 or APNONMDG_00918

98. 5'-nucleotidase (dAMP), EC 3.1.3.5, 3.1.3.89
   2'-deoxyadenosine 5'-monophosphate(2-) + water -> 2'-deoxyadenosine + hydrogenphosphate  (cytosol)
   Genes: APNONMDG_00958 or APNONMDG_01357

99. Nucleoside triphosphate pyrophosphorylase (dgtp), EC 3.6.1.-, 3.6.1.19, 3.6.1.9
   dGTP(4-) + water -> 2'-deoxyguanosine 5'-monophosphate(2-) + hydron + diphosphate(3-)  (cytosol)
   Genes: APNONMDG_03484 or APNONMDG_00918

100. 5'-nucleotidase (dGMP), EC 3.1.3.5, 3.1.3.89
   2'-deoxyguanosine 5'-monophosphate(2-) + water -> 2'-deoxyguanosine + hydrogenphosphate  (cytosol)
   Genes: APNONMDG_00958 or APNONMDG_01357 or APNONMDG_00307

101. Nucleoside triphosphate tripolyhydrolase, EC 3.1.5.1
   dGTP(4-) + water -> 2'-deoxyguanosine + triphosphate(4-)  (cytosol)
   Genes: APNONMDG_03423

102. Nucleoside triphosphate pyrophosphorylase (atp), EC 3.6.1.8, 3.6.1.9
   ATP(4-) + water -> adenosine 5'-monophosphate(2-) + hydron + diphosphate(3-)  (cytosol)
   Genes: APNONMDG_00918 or APNONMDG_02664

103. adenylate cyclase, EC 4.6.1.1
   ATP(4-) -> 3',5'-cyclic AMP(1-) + diphosphate(3-)  (cytosol)
   Genes: APNONMDG_04133

104. 3',5'-cyclic-nucleotide phosphodiesterase, EC 3.1.4.17, 3.1.4.53
   3',5'-cyclic AMP(1-) + water -> adenosine 5'-monophosphate(2-) + hydron  (cytosol)
   Genes: APNONMDG_02109 or APNONMDG_00675

105. Gp4G hydrolase
   P(1),P(4)-bis(5'-guanosyl) tetraphosphate(4-) + water -> 2 GDP(3-) + 2 hydron  (cytosol)
   Genes: APNONMDG_03532

106. nucleoside-triphosphatase (GTP) (periplasm), EC 3.6.1.15, 3.6.1.5, 3.6.5.1
   GTP(4-) + water -> GDP(3-) + hydron + hydrogenphosphate  (periplasm)
   Genes: APNONMDG_02586

107. 5'-nucleotidase (dGMP), EC 3.1.3.5, 3.1.3.89
   2'-deoxyguanosine 5'-monophosphate(2-) + water -> 2'-deoxyguanosine + hydrogenphosphate  (periplasm)
   Genes: APNONMDG_03886 or APNONMDG_03133

108. 2',3'-cyclic-nucleotide phosphodiesterase (UMP) (periplasm), EC 3.1.4.16
   2',3'-cyclic UMP(1-) + water -> 3'-UMP(2-) + hydron  (periplasm)
   Genes: APNONMDG_03721

109. 3'-nucleotidase (UMP) (periplasm), EC 3.1.3.6
   3'-UMP(2-) + water -> hydrogenphosphate + uridine  (periplasm)
   Genes: APNONMDG_03721 or APNONMDG_03231

110. 2',3'-cyclic-nucleotide phosphodiesterase (CMP) (periplasm), EC 3.1.4.16
   2',3'-cyclic CMP(1-) + water -> 3'-CMP(2-) + hydron  (periplasm)
   Genes: APNONMDG_03721

111. 3'-nucleotidase (CMP) (periplasm), EC 3.1.3.6
   3'-CMP(2-) + water -> cytidine + hydrogenphosphate  (periplasm)
   Genes: APNONMDG_03721 or APNONMDG_03231 or APNONMDG_03231

112. 2',3'-cyclic-nucleotide phosphodiesterase (GMP) (periplasm), EC 3.1.4.16
   2',3'-cyclic GMP(1-) + water -> guanosine 3'-monophosphate(2-) + hydron  (periplasm)
   Genes: APNONMDG_03721

113. 3'-nucleotidase (GMP) (periplasm), EC 3.1.3.6
   guanosine 3'-monophosphate(2-) + water -> guanosine + hydrogenphosphate  (periplasm)
   Genes: APNONMDG_03721 or APNONMDG_03231

114. 5'-nucleotidase (XMP), EC 3.1.3.5
   water + 5'-xanthylate(2-) -> hydrogenphosphate + xanthosine  (periplasm)
   Genes: APNONMDG_03886 or APNONMDG_03133

115. 5'-nucleotidase (dUMP), EC 3.1.3.5, 3.1.3.89
   dUMP(2-) + water -> 2'-deoxyuridine + hydrogenphosphate  (periplasm)
   Genes: APNONMDG_03133 or APNONMDG_03886

116. 5'-nucleotidase (UMP), EC 3.1.3.5
   water + uridine 5'-monophosphate(2-) -> hydrogenphosphate + uridine  (periplasm)
   Genes: APNONMDG_03886 or APNONMDG_03133 or APNONMDG_03231

117. 5'-nucleotidase (dCMP), EC 3.1.3.5, 3.1.3.89
   2'-deoxycytosine 5'-monophosphate(2-) + water -> 2'-deoxycytidine + hydrogenphosphate  (periplasm)
   Genes: APNONMDG_03133 or APNONMDG_03886

118. 5'-nucleotidase (CMP), EC 3.1.3.5, 3.1.3.91
   cytidine 5'-monophosphate(2-) + water -> cytidine + hydrogenphosphate  (periplasm)
   Genes: APNONMDG_03133 or APNONMDG_03886 or APNONMDG_03231

119. 5'-nucleotidase (dTMP), EC 3.1.3.35, 3.1.3.5, 3.1.3.89
   dTMP(2-) + water -> hydrogenphosphate + thymidine  (periplasm)
   Genes: APNONMDG_03886 or APNONMDG_03133

120. 5'-nucleotidase (dAMP), EC 3.1.3.5, 3.1.3.89
   2'-deoxyadenosine 5'-monophosphate(2-) + water -> 2'-deoxyadenosine + hydrogenphosphate  (periplasm)
   Genes: APNONMDG_03133 or APNONMDG_03886

121. 5'-nucleotidase (AMP), EC 3.1.3.5
   adenosine 5'-monophosphate(2-) + water -> adenosine + hydrogenphosphate  (periplasm)
   Genes: APNONMDG_03133 or APNONMDG_03886 or APNONMDG_03231

122. 5'-nucleotidase (GMP), EC 3.1.3.5
   guanosine 5'-monophosphate(2-) + water -> guanosine + hydrogenphosphate  (periplasm)
   Genes: APNONMDG_03133 or APNONMDG_03886 or APNONMDG_03231

123. 5'-nucleotidase (dIMP) (periplasm)
   2'-deoxyinosine 5'-phosphate(2-) + water -> 2'-deoxyinosine + hydrogenphosphate  (periplasm)
   Genes: APNONMDG_03133 or APNONMDG_03886

124. 2',3'-cyclic-nucleotide phosphodiesterase (AMP) (periplasm), EC 3.1.4.16
   2',3'-cyclic AMP(1-) + water -> 3'-AMP(2-) + hydron  (periplasm)
   Genes: APNONMDG_03721

125. 3'-nucleotidase (AMP) (periplasm), EC 3.1.3.6
   3'-AMP(2-) + water -> adenosine + hydrogenphosphate  (periplasm)
   Genes: APNONMDG_03721 or APNONMDG_03231

126. 5'-nucleotidase (IMP), EC 3.1.3.5, 3.1.3.99
   water + IMP(2-) -> inosine + hydrogenphosphate  (periplasm)
   Genes: APNONMDG_03133 or APNONMDG_03886

127. 3',5'-cyclic-nucleotide phosphodiesterase, EC 3.1.4.17, 3.1.4.35
   3',5'-cyclic GMP(1-) + water -> guanosine 5'-monophosphate(2-) + hydron  (cytosol)
   Genes: APNONMDG_02109

128. linear diguanylate phosphodiesterase
   pGpG(3-) + water -> 2 guanosine 5'-monophosphate(2-) + hydron  (cytosol)
   Genes: APNONMDG_02314

Subsystem: Nucleotide Salvage Pathway